One subsystem of F_prausnitzii_A2165 (cumbof/muODE), a genome-scale metabolic model of an organism or community that the file does not name: 4 reactions and 1 gene.

1. hydrogen-peroxide:hydrogen-peroxide oxidoreductase, EC 1.11.1.6, 1.11.1.21
   2 H2O2 -> 2 H2O + O2  (cytosol)
   Genes: CP022479_1_641
   KEGG R00009; MetaNetX MNXR96455

2. methanol:hydrogen-peroxide oxidoreductase, EC 1.11.1.6, 1.11.1.21
   H2O2 + Methanol -> 2 H2O + Formaldehyde  (cytosol)
   Genes: CP022479_1_641
   KEGG R00602; MetaNetX MNXR103159

3. Hydorogen-peroxide:hydrogen-peroxide oxidoreductase, EC 1.11.1.6, 1.11.1.21
   3 O2 + 2 3-Hydroxyanthranilate -> 3 H2O2 + Cinnavalininate  (cytosol)
   Genes: CP022479_1_641

4. Hydorogen-peroxide:hydrogen-peroxide oxidoreductase, EC 1.11.1.6, 1.11.1.21
   4 O2 + 2 3-Hydroxyanthranilate -> 2 H+ + 2 H2O2 + Cinnavalininate + 2 O2-  (cytosol)
   Genes: CP022479_1_641

Subsystem: superoxide radicals degradation